AGORA2 Escherichia coli MS 187 1: Lipopolysaccharide biosynthesis
Organism: Escherichia coli MS 187 1
30 reactions and 30 genes.

1. 3-deoxy-D-manno-octulosonic-acid 8-phosphate synthease, reversible, EC 2.5.1.55
   D-Arabinose 5-phosphate + H2O + Phosphoenolpyruvate <-> 3-Deoxy-D-manno-octulosonate 8-phosphate + phosphate  (cytosol)
   Genes: HMPREF9550_RS17370

2. 3-deoxy-manno-octulosonate-8-phosphatase, EC 3.1.3.45
   H2O + 3-Deoxy-D-manno-octulosonate 8-phosphate -> 3-Deoxy-D-manno-2-octulosonate + phosphate  (cytosol)
   Genes: HMPREF9550_RS10420

3. 3-deoxy-manno-octulosonate cytidylyltransferase, EC 2.7.7.38
   CTP + 3-Deoxy-D-manno-2-octulosonate -> CMP-3-deoxy-D-manno-octulosonate + Diphosphate  (cytosol)
   Genes: (HMPREF9550_RS02510 or WP_000030747.1 or HMPREF9550_RS11540 or WP_000011603.1) or (HMPREF9550_RS19785 or HMPREF9550_RS01215 or WP_000922446.1)

4. 3-deoxy-D-manno-octulosonic acid transferase, EC 2.4.99.13
   CMP-3-deoxy-D-manno-octulosonate + KDO-lipid IV(A) <-> CMP + H+ + KDO(2)-lipid IV(A)  (cytosol)

5. Endotoxin Synthesis (lauroyl transferase), EC 2.3.1.-
   Dodecanoyl-ACP (n-C12:0ACP) + KDO(2)-lipid IV(A) -> acyl carrier protein + KDO(2)-lipid IV(A) with laurate  (cytosol)
   Genes: HMPREF9550_RS16680 or HMPREF9550_RS16080 or HMPREF9550_RS14695

6. Endotoxin Synthesis (myristoyl transferase), EC 2.3.1.-
   KDO(2)-lipid IV(A) with laurate + Myristoyl-ACP (n-C14:0ACP) -> acyl carrier protein + KDO(2)-lipid (A)  (cytosol)

7. heptosyltransferase I (LPS core synthesis), EC 2.4.1.-
   ADP-L-glycero-D-manno-heptose + KDO(2)-lipid (A) -> ADP + H+ + heptosyl-kdo2-lipidA  (cytosol)
   Genes: HMPREF9550_RS18595

8. heptosyltransferase II (LPS core synthesis), EC 2.4.1.-
   ADP-L-glycero-D-manno-heptose + heptosyl-kdo2-lipidA -> ADP + H+ + heptosyl-heptosyl-kdo2-lipidA  (cytosol)
   Genes: HMPREF9550_RS18590

9. LPS heptose kinase I (LPS core synthesis), EC 2.7.1.166
   ATP + heptosyl-heptosyl-kdo2-lipidA -> ADP + H+ + phospho-heptosyl-heptosyl-kdo2-lipidA  (cytosol)
   Genes: HMPREF9550_RS18625

10. heptosyltransferase III (LPS core synthesis), EC 2.4.1.-
   ADP-L-glycero-D-manno-heptose + phospho-heptosyl-heptosyl-kdo2-lipidA -> ADP + H+ + heptosyl-phospho-heptosyl-heptosyl-kdo2-lipidA  (cytosol)
   Genes: HMPREF9550_RS18635

11. LPS heptose kinase II (LPS core synthesis), EC 2.7.1.167
   ATP + heptosyl-phospho-heptosyl-heptosyl-kdo2-lipidA -> ADP + H+ + phospho-heptosyl-phospho-heptosyl-heptosyl-kdo2-lipidA  (cytosol)
   Genes: HMPREF9550_RS18610

12. 3-deoxy-D-manno-octulosonic acid transferase III (LPS core biosynthesis), EC 2.4.99.12
   CMP-3-deoxy-D-manno-octulosonate + phospho-heptosyl-phospho-heptosyl-heptosyl-kdo2-lipidA -> CMP + H+ + kdo-phospho-heptosyl-phospho-heptosyl-heptosyl-kdo2-lipidA  (cytosol)

13. rhamnosyltransferase I (LPS core biosynthesis), EC 2.4.1.-
   dTDP-L-rhamnose + kdo-phospho-heptosyl-phospho-heptosyl-heptosyl-kdo2-lipidA -> dTDP + H+ + inner core oligosaccharide lipid A (E coli)  (cytosol)

14. glucosyltransferase I (LPS core synthesis), EC 2.4.1.-
   inner core oligosaccharide lipid A (E coli) + UDPglucose -> glucosyl-inner core oligosaccharide lipid A + H+ + UDP  (cytosol)
   Genes: HMPREF9550_RS18630

15. galactosyltransferase I (LPS core synthesis), EC 2.4.1.-
   glucosyl-inner core oligosaccharide lipid A + UDPglucose -> galactosyl-glucosyl-inner core oligosaccharide lipid A + H+ + UDP  (cytosol)

16. glucosyltransferase II (LPS core synthesis), EC 2.4.1.-
   galactosyl-glucosyl-inner core oligosaccharide lipid A + UDPglucose -> glucosyl-galactosyl-glucosyl-inner core oligosaccharide lipid A + H+ + UDP  (cytosol)

17. glucosyltransferase III (LPS core synthesis), EC 2.4.1.-
   glucosyl-galactosyl-glucosyl-inner core oligosaccharide lipid A + UDPglucose -> glucosyl-glucosyl-galactosyl-glucosyl-inner core oligosaccharide lipid A + H+ + UDP  (cytosol)
   Genes: HMPREF9550_RS18605

18. heptosyltransferase IV (LPS core synthesis), EC 2.4.1.56
   ADP-L-glycero-D-manno-heptose + glucosyl-glucosyl-galactosyl-glucosyl-inner core oligosaccharide lipid A -> ADP + core oligosaccharide lipid A + H+  (cytosol)

19. 3-deoxy-D-manno-octulosonic acid transferase, EC 2.4.99.12
   CMP-3-deoxy-D-manno-octulosonate + 2,3,23-Tetrakis(beta-hydroxymyristoyl)-D-glucosaminyl-1,6-beta-D-glucosamine 1,4-bisphosphate -> CMP + H+ + KDO-lipid IV(A)  (cytosol)

20. sedoheptulose 7-phosphate isomerase (reversible), EC 5.3.1.-
   Sedoheptulose 7-phosphate <-> D-Glycero-D-manno-heptose 7-phosphate  (cytosol)

21. D-glycero-D-manno-heptose 7-phosphate kinase, EC 2.7.1.167, 2.7.7.70
   ATP + D-Glycero-D-manno-heptose 7-phosphate -> ADP + D-Glycero-D-manno-heptose 1,7-bisphosphate + H+  (cytosol)

22. D-glycero-D-manno-heptose 1,7-bisphosphate phosphatase, EC 3.1.3.82, 3.1.3.83
   D-Glycero-D-manno-heptose 1,7-bisphosphate + H2O -> D-Glycero-D-manno-heptose 1-phosphate + phosphate  (cytosol)
   Genes: HMPREF9550_RS01075

23. D-glycero-D-manno-hepose 1-phosphate adenyltransferase, EC 2.7.1.167, 2.7.7.70
   ATP + D-Glycero-D-manno-heptose 1-phosphate + H+ -> ADP-D-glycero-D-manno-heptose + Diphosphate  (cytosol)

24. ADP-D-glycero-D-manno-heptose epimerase, EC 5.1.3.20
   ADP-D-glycero-D-manno-heptose -> ADP-L-glycero-D-manno-heptose  (cytosol)
   Genes: HMPREF9550_RS18585

25. dTDP-4-dehydrorhamnose reductase, reversible, EC 1.1.1.133
   dTDP-4-dehydro-6-deoxy-L-mannose(2-) + H+ + NADPH <-> dTDP-L-rhamnose + NADP+  (cytosol)
   Genes: HMPREF9550_RS08470 or HMPREF9550_RS08470

26. UDP-3-O-acetylglucosamine deacetylase, EC 3.5.1.108
   H2O + UDP-3-O-(3-hydroxytetradecanoyl)-N-acetylglucosamine -> Acetate + UDP-3-O-(3-hydroxytetradecanoyl)-D-glucosamine  (cytosol)
   Genes: HMPREF9550_RS02690 or WP_000595482.1

27. UDP-3-O-(3-hydroxymyristoyl)glucosamine acyltransferase, EC 2.3.1.191
   (R)-3-Hydroxytetradecanoyl-[acyl-carrier protein] + UDP-3-O-(3-hydroxytetradecanoyl)-D-glucosamine -> acyl carrier protein + H+ + UDP-2,3-bis(3-hydroxytetradecanoyl)glucosamine  (cytosol)
   Genes: HMPREF9550_RS01195

28. Lipid A disaccaride synthase, EC 2.4.1.182
   2,3-Bis(3-hydroxytetradecanoyl)-beta-D-glucosaminyl 1-phosphate + UDP-2,3-bis(3-hydroxytetradecanoyl)glucosamine -> H+ + Lipid A Disaccharide + UDP  (cytosol)
   Genes: WP_000139655.1 or HMPREF9550_RS01180

29. Tetraacyldisaccharide 4kinase, EC 2.7.1.130
   ATP + Lipid A Disaccharide -> ADP + H+ + 2,3,23-Tetrakis(beta-hydroxymyristoyl)-D-glucosaminyl-1,6-beta-D-glucosamine 1,4-bisphosphate  (cytosol)
   Genes: WP_000570539.1 or HMPREF9550_RS11555

30. UDP-sugar hydrolase, EC 3.6.1.45
   H2O + UDP-2,3-bis(3-hydroxytetradecanoyl)glucosamine -> 2 H+ + 2,3-Bis(3-hydroxytetradecanoyl)-beta-D-glucosaminyl 1-phosphate + UMP  (cytosol)
   Genes: HMPREF9550_RS13705